Pathway: Lysine degradation - Halobacterium sp. NMX12-1
KEGG pathway hanx00310
Organism: Halobacterium sp. NMX12-1 (Prokaryotes > Archaea > Methanobacteriota > Halobacterium)
The steps and any description are KEGG's general ones. This genome's genes are matched to them by orthology.
Only part of this genome's gene assignments is listed here.
Class: Metabolism > Amino acid metabolism

Reactions
  Acetoacetyl-CoA => Acetyl-CoA. 2 Acetyl-CoA <=> CoA + Acetoacetyl-CoA (R00238, EC 2.3.1.9). Catalysed by acetyl-CoA C-acetyltransferase: ABSL23_00680, ABSL23_07480, ABSL23_10525.
  Enzyme N6-(dihydrolipoyl)lysine => Enzyme N6-(lipoyl)lysine. Enzyme N6-(dihydrolipoyl)lysine + NAD+ <=> Enzyme N6-(lipoyl)lysine + NADH + H+ (R07618, EC 1.8.1.4). Catalysed by dihydrolipoyl dehydrogenase: lpdA (ABSL23_04875).
